MD2 (SystemsBioinformatics/pub-data): Fatty Acid Synthesis
Organism: Pseudomonas putida KT2440
17 reactions and 3 genes.

1. Fatty acid biosynthesis (n-C10:0)
   Acetoacetyl-ACP + 11 H+ + 3 Malonyl-[acyl-carrier protein] + 8 Nicotinamide adenine dinucleotide phosphate - reduced -> 3 Acyl carrier protein + 3 CO2 + Decanoyl-ACP (n-C10:0ACP) + 4 H2O + 8 Nicotinamide adenine dinucleotide phosphate  (cytosol)
   Genes: PP_3827 and PP_2540

2. Fatty acid biosynthesis (n-C12:0)
   Decanoyl-ACP (n-C10:0ACP) + 3 H+ + Malonyl-[acyl-carrier protein] + 2 Nicotinamide adenine dinucleotide phosphate - reduced -> Acyl carrier protein + CO2 + Dodecanoyl-ACP (n-C12:0ACP) + H2O + 2 Nicotinamide adenine dinucleotide phosphate  (cytosol)
   Genes: PP_3827 and PP_2540

3. Fatty acid biosynthesis (n-C14:0)
   Dodecanoyl-ACP (n-C12:0ACP) + 3 H+ + Malonyl-[acyl-carrier protein] + 2 Nicotinamide adenine dinucleotide phosphate - reduced -> Acyl carrier protein + CO2 + H2O + Myristoyl-ACP (n-C14:0ACP) + 2 Nicotinamide adenine dinucleotide phosphate  (cytosol)
   Genes: PP_3827 and PP_2540

4. Fatty acid biosynthesis (n-C16:0)
   3 H+ + Malonyl-[acyl-carrier protein] + Myristoyl-ACP (n-C14:0ACP) + 2 Nicotinamide adenine dinucleotide phosphate - reduced -> Acyl carrier protein + CO2 + H2O + 2 Nicotinamide adenine dinucleotide phosphate + Palmitoyl-ACP (n-C16:0ACP)  (cytosol)
   Genes: PP_3827 and PP_2540

5. Fatty acid biosynthesis (n-C18:0)
   3 H+ + Malonyl-[acyl-carrier protein] + 2 Nicotinamide adenine dinucleotide phosphate - reduced + Palmitoyl-ACP (n-C16:0ACP) -> Acyl carrier protein + CO2 + H2O + 2 Nicotinamide adenine dinucleotide phosphate + Octadecanoyl-ACP (n-C18:0ACP)  (cytosol)
   Genes: PP_3827 and PP_2540

6. Fatty acid biosynthesis (n-C20:0)
   3 H+ + Malonyl-[acyl-carrier protein] + 2 Nicotinamide adenine dinucleotide phosphate - reduced + Octadecanoyl-ACP (n-C18:0ACP) -> Acyl carrier protein + Eicosanoyl-ACP (n-C20:0) + CO2 + H2O + 2 Nicotinamide adenine dinucleotide phosphate  (cytosol)
   Genes: PP_3827 and PP_2540

7. Fatty acid biosynthesis (n-C22:0)
   Eicosanoyl-ACP (n-C20:0) + 3 H+ + Malonyl-[acyl-carrier protein] + 2 Nicotinamide adenine dinucleotide phosphate - reduced -> Acyl carrier protein + Docosanoyl-ACP (n-C22:0) + CO2 + H2O + 2 Nicotinamide adenine dinucleotide phosphate  (cytosol)
   Genes: PP_3827 and PP_2540

8. Fatty acid biosynthesis (n-C24:0)
   Docosanoyl-ACP (n-C22:0) + 3 H+ + Malonyl-[acyl-carrier protein] + 2 Nicotinamide adenine dinucleotide phosphate - reduced -> Acyl carrier protein + CO2 + H2O + Tetracosanoyl-ACP (n-C24:0) + 2 Nicotinamide adenine dinucleotide phosphate  (cytosol)
   Genes: PP_3827 and PP_2540

9. Fatty acid biosynthesis (n-C22:1)
   Eicosanoyl-ACP (n-C20:0) + 2 H+ + Malonyl-[acyl-carrier protein] + Nicotinamide adenine dinucleotide phosphate - reduced -> Acyl carrier protein + Dosa-11-enoyl-ACP (n-C20:1) + CO2 + H2O + Nicotinamide adenine dinucleotide phosphate  (cytosol)
   Genes: PP_3827 and PP_2540

10. Fatty acid biosynthesis (n-C20:1)
   2 H+ + Malonyl-[acyl-carrier protein] + Nicotinamide adenine dinucleotide phosphate - reduced + Octadecanoyl-ACP (n-C18:0ACP) -> Acyl carrier protein + Cis-eicosa-11-enoyl-[acyl-carrier protein] (n-C20:1) + CO2 + H2O + Nicotinamide adenine dinucleotide phosphate  (cytosol)
   Genes: PP_3827 and PP_2540

11. Fatty acid biosynthesis (n-C18:1)
   2 H+ + Malonyl-[acyl-carrier protein] + Nicotinamide adenine dinucleotide phosphate - reduced + Palmitoyl-ACP (n-C16:0ACP) -> Acyl carrier protein + CO2 + H2O + Nicotinamide adenine dinucleotide phosphate + Cis-octadec-11-enoyl-[acyl-carrier protein] (n-C18:1)  (cytosol)
   Genes: PP_3827 and PP_2540

12. C190cSN
   S-Adenosyl-L-methionine + Cis-octadec-11-enoyl-[acyl-carrier protein] (n-C18:1) -> S-Adenosyl-L-homocysteine + 19 carbon cyclopropane-ACP + H+  (cytosol)
   Genes: PP_5365

13. Fatty acid biosynthesis (n-C18:2)
   H+ + Malonyl-[acyl-carrier protein] + Palmitoyl-ACP (n-C16:0ACP) -> Acyl carrier protein + CO2 + H2O + Octadecynoyl ACP n C182ACP  (cytosol)
   Genes: PP_3827 and PP_2540

14. 3-hydroxy-octadecanoyl-ACP synthesis
   2 H+ + Malonyl-[acyl-carrier protein] + Nicotinamide adenine dinucleotide phosphate - reduced + Palmitoyl-ACP (n-C16:0ACP) -> (R)-3-Hydroxyoctadecanoyl-[acyl-carrier protein] + Acyl carrier protein + CO2 + Nicotinamide adenine dinucleotide phosphate  (cytosol)
   Genes: PP_3827 and PP_2540

15. Fatty acid biosynthesis (n-C16:1)
   2 H+ + Malonyl-[acyl-carrier protein] + Myristoyl-ACP (n-C14:0ACP) + Nicotinamide adenine dinucleotide phosphate - reduced -> Acyl carrier protein + CO2 + H2O + Cis-hexadec-9-enoyl-[acyl-carrier protein] (n-C16:1) + Nicotinamide adenine dinucleotide phosphate  (cytosol)
   Genes: PP_3827 and PP_2540

16. 3-hydroxy-palmetoyl-ACP synthesis
   2 H+ + Malonyl-[acyl-carrier protein] + Myristoyl-ACP (n-C14:0ACP) + Nicotinamide adenine dinucleotide phosphate - reduced -> R-3-hydroxypalmitoyl-[acyl-carrier protein] + Acyl carrier protein + CO2 + Nicotinamide adenine dinucleotide phosphate  (cytosol)
   Genes: PP_3827 and PP_2540

17. Fatty acid biosynthesis (n-C14:1)
   Dodecanoyl-ACP (n-C12:0ACP) + 2 H+ + Malonyl-[acyl-carrier protein] + Nicotinamide adenine dinucleotide phosphate - reduced -> Acyl carrier protein + CO2 + H2O + Nicotinamide adenine dinucleotide phosphate + Cis-tetradec-7-enoyl-[acyl-carrier protein] (n-C14:1)  (cytosol)
   Genes: PP_3827 and PP_2540